One subsystem of KBase model GCF_001274895.1, a genome-scale metabolic model of Corynebacterium lactis RW2-5: 15 reactions and 7 genes.
The model file names no subsystems; reactions are grouped by the subsystem or pathway that their identifiers have in BiGG, VMH, KEGG or MetaCyc, so a group may be only a fragment of its pathway.

1. L-Tyrosine:2-oxoglutarate aminotransferase, EC 2.6.1.1, 2.6.1.5, 2.6.1.57
   2-Oxoglutarate + L-Tyrosine <=> L-Glutamate + p-hydroxyphenylpyruvate  (cytosol)
   Genes: CLAC_RS07480 and CLAC_RS00595
   KEGG R00734

2. Chorismate hydroxymutase, EC 5.4.4.2, 5.4.99.6
   Chorismate <=> Isochorismate  (cytosol)
   Genes: CLAC_RS04770
   KEGG R01717

3. 2-succinyl-5-enolpyruvyl-6-hydroxy-3-cyclohexene-1-carboxylate synthase, EC 2.2.1.9
   2-Oxoglutarate + H+ + Isochorismate => CO2 + 2-Succinyl-5-enolpyruvyl-6-hydroxy-3-cyclohexene-1-carboxylate  (cytosol)
   Genes: CLAC_RS01650
   KEGG R08165

4. 2-succinyl-6-hydroxy-2,4-cyclohexadiene-1-carboxylate synthase, EC 4.2.99.20
   2-Succinyl-5-enolpyruvyl-6-hydroxy-3-cyclohexene-1-carboxylate => Pyruvate + SHCHC  (cytosol)
   KEGG R08166

5. (1R,6R)-6-hydroxy-2-succinylcyclohexa-2,4-diene-1-carboxylate hydrolyase (2-succinylbenzoate-forming), EC 4.2.1.113
   SHCHC => H2O + Succinylbenzoate  (cytosol)
   Genes: CLAC_RS01640
   KEGG R04031

6. O-Succinylbenzoate:CoA ligase (AMP-forming), EC 6.2.1.26
   ATP + CoA + Succinylbenzoate => PPi + AMP + H+ + Succinylbenzoyl-CoA  (cytosol)
   Genes: CLAC_RS01500
   KEGG R04030

7. O-Succinylbenzoyl-CoA 1,4-dihydroxy-2-naphthoate-lyase, EC 4.1.3.36
   Succinylbenzoyl-CoA => CoA + 1-4-Dihydroxy-2-naphthoate  (cytosol)
   Genes: CLAC_RS01635
   KEGG R04150

8. 4-(2-carboxyphenyl)-4-oxobutanoyl-CoA dehydratase (cyclizing), EC 4.1.3.36
   H+ + Succinylbenzoyl-CoA => H2O + 1,4-Dihydroxy-2-naphthoyl-CoA  (cytosol)
   Genes: CLAC_RS01635
   KEGG R07263

9. chorismate pyruvate-lyase (4-hydroxybenzoate-forming), EC 4.1.3.40
   Chorismate => Pyruvate + 4-Hydroxybenzoate  (cytosol)
   KEGG R01302

10. all-trans-octaprenyl-diphosphate:4-hydroxybenzoate 3-octaprenyltransferase, EC 2.5.1.-, 2.5.1.39
   4-Hydroxybenzoate + Farnesylfarnesylgeraniol => PPi + H+ + 3-Octaprenyl-4-hydroxybenzoate  (cytosol)
   KEGG R05615

11. 3-octaprenyl-4-hydroxybenzoate carboxy-lyase, EC 4.1.1.-
   H+ + 3-Octaprenyl-4-hydroxybenzoate => CO2 + 2-Octaprenylphenol  (cytosol)
   KEGG R04986

12. S-adenosyl-L-methionine:3-(all-trans-octaprenyl)benzene-1,2-diol 2-O-methyltransferase, EC 2.1.1.222
   S-Adenosyl-L-methionine + 2-Octaprenyl-6-hydroxyphenol => S-Adenosyl-homocysteine + H+ + 2-Octaprenyl-6-methoxyphenol  (cytosol)
   KEGG R04988

13. rxn03397_c0, EC 2.1.1.201
   S-Adenosyl-L-methionine + 2-Octaprenyl-6-methoxy-1,4-benzoquinone => S-Adenosyl-homocysteine + H+ + 2-Octaprenyl-3-methyl-6-methoxy-1,4-benzoquinone  (cytosol)
   KEGG R04990

14. 2-Octaprenyl-3-methyl-6-methoxy-1,4-benzoquinone ,NADPH2:oxygen oxidoreductase, EC 1.14.13.-
   NADPH + O2 + H+ + 2-Octaprenyl-3-methyl-6-methoxy-1,4-benzoquinone => H2O + NADP + 2-Octaprenyl-3-methyl-5-hydroxy-6-methoxy-1,4-benzoquinone  (cytosol)
   KEGG R06146

15. 3-demethylubiquinone-9 3-o-methyltransferase, EC 2.1.1.64
   S-Adenosyl-L-methionine + 2-Octaprenyl-3-methyl-5-hydroxy-6-methoxy-1,4-benzoquinone => S-Adenosyl-homocysteine + H+ + Ubiquinone-8  (cytosol)
   KEGG R05614

Genes: CLAC_RS01635, CLAC_RS07480, CLAC_RS00595, CLAC_RS01650, CLAC_RS01500, CLAC_RS04770, CLAC_RS01640

Subsystem: Ubiquinone and other terpenoid-quinone biosynthesis